One subsystem of 490.6 (emmamglass/PATHGENN), a genome-scale metabolic model of Neisseria sicca: 7 reactions and 9 genes.
The model file names no subsystems; reactions are grouped by the subsystem or pathway that their identifiers have in BiGG, VMH, KEGG or MetaCyc, so a group may be only a fragment of its pathway.
Gene identifiers with a prefix, such as sphz:E3D81_05400, appear to be sequence matches in KEGG and can belong to other species.

1. Butanoyl-CoA:oxygen 2-oxidoreductase, EC 1.3.3.6, 1.3.8.1, 1.3.99.-
   Butyryl-CoA + FAD <-> Crotonyl-CoA + FADH2  (cytosol)
   Genes: sphz:E3D81_05400 or fnu:FN1424 or chel:AL346_13345

2. Probable Enoyl-Coa Hydratase/Isomerase, EC 4.2.1.-, 4.2.1.17, 4.2.1.55
   H2O + Crotonyl-CoA <-> (S)-3-Hydroxybutyryl-CoA  (cytosol)
   Genes: dex:HWD60_13890

3. Lauroyl-CoA:(acceptor) 2,3-oxidoreductase, EC 1.3.3.6, 1.3.99.-, 1.3.99.13
   (2E)-Dodecenoyl-CoA + FADH2 -> Lauroyl-CoA + FAD  (cytosol)
   Genes: sphz:E3D81_05400 or chel:AL346_13345

4. Octanoyl-CoA:oxygen 2-oxidoreductase, EC 1.3.3.6, 1.3.99.-, 1.3.99.13
   (2E)-Octenoyl-CoA + FADH2 -> Octanoyl-CoA + FAD  (cytosol)
   Genes: sphz:E3D81_05400 or chel:AL346_13345

5. Decanoyl-CoA:(acceptor) 2,3-oxidoreductase, EC 1.3.3.6, 1.3.99.-, 1.3.99.13
   (2E)-Decenoyl-CoA + FADH2 -> Decanoyl-CoA + FAD  (cytosol)
   Genes: sphz:E3D81_05400 or chel:AL346_13345

6. primary_alcohol:NAD+ oxidoreductase, EC 1.1.1.1, 1.1.1.71
   1-Alcohol + NAD <-> NADH + H+ + RCHO  (cytosol)
   Genes: nsi:A6J88_06180 or nsi:A6J88_04440 or std:SPPN_10495 or nsi:A6J88_08110

7. Aldehyde:NAD+ oxidoreductase, EC 1.2.1.3, 1.2.1.5
   RCHO + H2O + NAD <-> Fatty acid + NADH + 2 H+  (cytosol)
   Genes: nsi:A6J88_06175

Genes: nsi:A6J88_06175, sphz:E3D81_05400, fnu:FN1424, chel:AL346_13345, nsi:A6J88_06180, nsi:A6J88_04440, std:SPPN_10495, nsi:A6J88_08110, dex:HWD60_13890

Subsystem: Fatty Acid Degradation